One subsystem of AGORA2 Staphylococcus aureus A9765, a genome-scale metabolic model of Staphylococcus aureus A9765, version 2.01: 9 reactions and 9 genes.

1. tRNA uracil 4-sulfurtransferase
   Adenylyl-[ThiS protein] + S-sulfanylcysteine-[IscS protein] + NADPH <-> AMP + HS-[IscS protein] + NADP+ + Thiocarboxy-[ThiS protein]  (cytosol)
   Genes: 553594.3.1811_21.peg

2. thiazole phosphate synthesis
   ATP + L-cysteine + 1-deoxy-D-xylulose 5-phosphate + L-tyrosine -> 4-Hydroxy-benzyl alcohol + 4-Methyl-5-(2-phosphoethyl)-thiazole + L-alanine + AMP + CO2 + H2O + H+ + Diphosphate  (cytosol)
   Genes: unknown gene and SAPG_RS06570 and unknown genes

3. thiamine-phosphate diphosphorylase, EC 2.5.1.3
   2-Methyl-4-amino-5-hydroxymethylpyrimidine diphosphate + 4-Methyl-5-(2-phosphoethyl)-thiazole + H+ -> Diphosphate + Thiamin monophosphate  (cytosol)
   Genes: SAPG_RS12395

4. Thiamine-phosphate diphosphorylase
   2-Methyl-4-amino-5-hydroxymethylpyrimidine diphosphate + 4-Methyl-5-[2-(phosphonooxy)ethyl]-1,3-thiazole-2-carboxylate + 2 H+ <-> CO2 + Diphosphate + Thiamin monophosphate  (cytosol)
   Genes: 553594.3.1446_5.peg

5. Thiamin Pyrophosphokinase (Ec 2.7.6.2)
   ATP + Thiamin -> AMP + H+ + Thiamine diphosphate  (cytosol)
   Genes: SAPG_RS06035

6. thiaminase, EC 3.5.99.2
   H2O + Thiamin -> 4-Amino-5-hydroxymethyl-2-methylpyrimidine + 4-Methyl-5-(2-hydroxyethyl)-thiazole + H+  (cytosol)
   Genes: SAPG_RS12410

7. hydroxymethylpyrimidine kinase (ATP), EC 2.7.1.49
   4-Amino-5-hydroxymethyl-2-methylpyrimidine + ATP -> 4-Amino-2-methyl-5-phosphomethylpyrimidine + ADP + H+  (cytosol)
   Genes: SAPG_RS12405

8. phosphomethylpyrimidine kinase, EC 2.7.4.7
   4-Amino-2-methyl-5-phosphomethylpyrimidine + ATP -> 2-Methyl-4-amino-5-hydroxymethylpyrimidine diphosphate + ADP  (cytosol)
   Genes: 553594.3.1448_18.peg

9. hydroxyethylthiazole kinase, EC 2.7.1.50
   4-Methyl-5-(2-hydroxyethyl)-thiazole + ATP -> 4-Methyl-5-(2-phosphoethyl)-thiazole + ADP + H+  (cytosol)
   Genes: SAPG_RS12400

Genes: SAPG_RS12400, SAPG_RS12405, 553594.3.1448_18.peg, 553594.3.1811_21.peg, SAPG_RS06570, SAPG_RS06035, SAPG_RS12410, SAPG_RS12395, 553594.3.1446_5.peg

Subsystem: Thiamine metabolism